One subsystem of workspaceWorkingMsiModel25Aug (franciscozorrilla/Chalmers-iGEM2018), a genome-scale metabolic model of an organism or community that the file does not name: 16 reactions and 13 genes.

- farnesyl-PP + 7 isopentenyl-pPP -> all-trans-decaprenyl-diphosphate + 7 PPi in the system. HMR_6901 (EC 2.5.1.91), encoded by PDSS1 or PDSS2.
- 4-hydroxybenzoate + all-trans-decaprenyl-diphosphate -> 3-decaprenyl-4-hydroxybenzoate + PPi in the system. HMR_6903 (EC 2.5.1.39), encoded by COQ2.
- 3-decaprenyl-4-hydroxybenzoate + H+ + NADPH + O2 -> 3,4-dihydroxy-5-all-trans-decaprenylbenzoate + H2O + NADP+ in the system. HMR_6904 (EC 1.14.13.-), encoded by COQ6.
- 3,4-dihydroxy-5-all-trans-decaprenylbenzoate + SAM -> 3-methoxy-4-hydroxy-5-all-trans-decaprenylbenzoate + SAH in the system. HMR_6905 (EC 2.1.1.114), encoded by COQ3.
- 3-methoxy-4-hydroxy-5-all-trans-decaprenylbenzoate -> 2-methoxy-6-(all-trans-decaprenyl)phenol + CO2 in the system. HMR_6906 (EC 4.1.1.-), no gene assigned.
- 2-methoxy-6-(all-trans-decaprenyl)phenol + 3 H+ + NADPH + O2 -> 2-methoxy-6-all trans-decaprenyl-2-methoxy-1,4-benzoquinol + H2O + NADP+ in the system. HMR 6907 (EC 1.14.13.-), encoded by COQ6.
- 2-methoxy-6-all trans-decaprenyl-2-methoxy-1,4-benzoquinol + SAM -> 6-methoxy-3-methyl-2-all-trans-decaprenyl-1,4-benzoquinol + SAH in the system. 2-Methoxy-6-Polyprenyl-1, 4-Benzoquinol Methylase (EC 2.1.1.201), encoded by COQ5.
- 6-methoxy-3-methyl-2-all-trans-decaprenyl-1,4-benzoquinol + H+ + NADPH + O2 -> 3-demethylubiquinol-10 + H2O + NADP+ in the system. HMR 6909 (EC 1.14.-.-), encoded by COQ7.
- 3-demethylubiquinol-10 + SAM -> 2 H+ + SAH + ubiquinol in the system. 3-Demethylubiquinol 3-O-Methyltransferase (EC 2.1.1.64), encoded by COQ3.
- H+ + NADH + phylloquinone -> NAD+ + phylloquinol in the system. HMR_9722 (EC 1.6.5.2), encoded by NQO1.
- cysteine -> [protein]-L-cysteine + H2O in the system. HMR_7165, no gene assigned.
- [protein]-L-cysteine + farnesyl-PP -> PPi + S-farnesyl-protein in the system. HMR_7166 (EC 2.5.1.58), encoded by CHURC1-FNTB or FNTA or FNTB.
- H2O + S-farnesyl-protein -> [protein C terminal]-S-farnesyl-L-cysteine in the system. HMR_7167 (EC 3.4.22.-), no gene assigned.
- [protein C terminal]-S-farnesyl-L-cysteine + SAM -> [protein C terminal]-S-farnesyl-L-cysteine-methyl ester + SAH in the system. HMR_7168 (EC 2.1.1.100), encoded by ICMT.
- [protein C terminal]-S-farnesyl-L-cysteine-methyl ester + H2O -> farnesylcysteine in the system. HMR_7169, no gene assigned.
- farnesylcysteine + H2O + O2 -> 2-trans,6-trans-farnesal + cysteine + H2O2 in the system. HMR_7170 (EC 1.8.3.5, 1.8.3.6), encoded by PCYOX1.

Subsystem: Terpenoid backbone biosynthesis